metaCycRxns (SysBioChalmers/RAVEN): L-lysine degradation I
Organism: an organism or community that the file does not name
7 reactions.

- L-Lysine + H+ -> Cadaverine + CO2. L-Lysine carboxy-lyase (EC 4.1.1.18), no gene assigned.
- 2-Oxoglutarate + Cadaverine -> 5-Aminopentanal + D-or-L-glutamate. RXN0-7317, no gene assigned.
- 5-Aminopentanal + NAD + H2O -> 5-Aminopentanoate + NADH + 2 H+. RXN0-7318 (EC 1.2.1.19), no gene assigned.
- 2-Oxoglutarate + 5-Aminopentanoate <-> 5-Oxopentanoate + L-Glutamate. 5-Aminopentanoate:2-oxoglutarate aminotransferase (EC 2.6.1.48), no gene assigned.
- 5-Oxopentanoate + NADP + H2O -> Glutarate + NADPH + 2 H+. RXN-8182, no gene assigned.
- 2-Oxoglutarate + Glutarate + O2 -> CO2 + (S)-2-Hydroxyglutarate + Succinate. RXN0-7316, no gene assigned.
- (S)-2-Hydroxyglutarate + ETR-Quinones -> 2-Oxoglutarate + ETR-Quinols. RXN0-7319, no gene assigned.